Cardiolipin Biosynthesis CL(20:2(11Z,14Z)/20:3(11Z,14Z,17Z)/18:4(6Z,9Z,12Z,15Z)/16:1(9Z)) (SMP0332882)

Organism: Mus musculus
Category: Metabolite Pathway / Metabolic

Description
Cardiolipin (CL) is an important component of the inner mitochondrial membrane where it constitutes about 20% of the total lipid composition. It is essential for the optimal function of numerous enzymes that are involved in mitochondrial energy metabolism (Wikipedia). Cardiolipin biosynthesis occurs mainly in the mitochondria, but there also exists an alternative synthesis route for CDP-diacylglycerol that takes place in the endoplasmic reticulum. This second route may supplement this pathway. All membrane-localized enzymes are coloured dark green in the image. First, dihydroxyacetone phosphate (or glycerone phosphate) from glycolysis is used by the cytosolic enzyme glycerol-3-phosphate dehydrogenase [NAD(+)] to synthesize sn-glycerol 3-phosphate. Second, the mitochondrial outer membrane enzyme glycerol-3-phosphate acyltransferase esterifies an acyl-group to the sn-1 position of sn-glycerol 3-phosphate to form 1-acyl-sn-glycerol 3-phosphate (lysophosphatidic acid or LPA). Third, the enzyme 1-acyl-sn-glycerol-3-phosphate acyltransferase converts LPA into phosphatidic acid (PA or 1,2-diacyl-sn-glycerol 3-phosphate) by esterifying an acyl-group to the sn-2 position of the glycerol backbone. PA is then transferred to the inner mitochondrial membrane to continue cardiolipin synthesis. Fourth, magnesium-dependent phosphatidate cytidylyltransferase catalyzes the conversion of PA into CDP-diacylglycerol. Fifth, CDP-diacylglycerol--glycerol-3-phosphate 3-phosphatidyltransferase synthesizes phosphatidylglycerophosphate (PGP). Sixth, phosphatidylglycerophosphatase and protein-tyrosine phosphatase dephosphorylates PGP to form phosphatidylglycerol (PG). Last, cardiolipin synthase catalyzes the synthesis of cardiolipin by transferring a phosphatidyl group from a second CDP-diacylglycerol to PG. It requires a divalent metal cation cofactor.

References
PMID 3027100, PMID 3755721, PMID 3015943, PMID 1721057, PMID 16682971, PMID 16141072